Pathway: Carotenoid biosynthesis - Corynebacterium pseudotuberculosis PAT10
KEGG pathway cpz00906
Organism: Corynebacterium pseudotuberculosis PAT10 (Prokaryotes > Bacteria > Actinomycetota > Corynebacterium)
Projected from a reference pathway through KEGG orthologs, so not all of it need apply to this organism.
Class: Metabolism > Metabolism of terpenoids and polyketides

[Reactions]
- Geranylgeranyl diphosphate => Prephytoene diphosphate. 2 Geranylgeranyl diphosphate <=> Diphosphate + Prephytoene diphosphate (R02065, EC 2.5.1.32). Catalysed by 15-cis-phytoene synthase: crtB (CpPAT10_2083).
- Prephytoene diphosphate => 15-cis-Phytoene. Prephytoene diphosphate <=> Diphosphate + 15-cis-Phytoene (R04218, EC 2.5.1.32). Catalysed by 15-cis-phytoene synthase: crtB.
- Prephytoene diphosphate => 15-cis-Phytoene. Prephytoene diphosphate <=> all-trans-Phytoene + Diphosphate (R07270, EC 2.5.1.32). Catalysed by 15-cis-phytoene synthase: crtB.
